Alanine and Aspartate Metabolism in Neofamilia massiliensis SIT13
Subsystem of EMBL GEMs Neofamilia massiliensis SIT13, a genome-scale metabolic model of Neofamilia massiliensis SIT13. It holds 4 reactions and 4 genes.
The model file names no subsystems; reactions are grouped by the subsystem or pathway that their identifiers have in BiGG, VMH, KEGG or MetaCyc, so a group may be only a fragment of its pathway.

- L-Alanine <-> D-Alanine in the cytosol. Alanine racemase (EC 5.1.1.1), encoded by WP_054252948.1.
- L-Asparagine + H2O -> L-Aspartate + Ammonium in the cytosol. L-asparaginase (EC 3.5.1.38), encoded by WP_054252629.1.
- L-Aspartate + ATP + Ammonium -> AMP + L-Asparagine + H+ + Diphosphate in the cytosol. Asparagine synthetase (EC 6.3.1.1), encoded by WP_054252528.1.
- L-Aspartate -> Fumarate + Ammonium in the cytosol. L-aspartase (EC 4.3.1.1), encoded by WP_054251507.1.